De Novo Triacylglycerol Biosynthesis TG(i-21:0/i-20:0/14:0) (SMP0041465, PW042369)

Organism: Homo sapiens
Category: Metabolic

Summary
A triglyceride (TG, triacylglycerol, TAG, or triacylglyceride) is an ester derived from glycerol and three fatty acids. Triglycerides are the main constituents of body fat in humans and other animals, as well as vegetable fat. They are also present in the blood to enable the bidirectional transference of adipose fat and blood glucose from the liver, and are a major component of human skin oils. (Wikipedia) De novo biosynthesis of triglycerides is also known as the phosphatidic acid pathway, and it is mainly associated with the liver and adipose tissue. All membrane-localized enzymes are coloured dark green in the image. First, dihydroxyacetone phosphate (or glycerone phosphate) from glycolysis is used by the cytosolic enzyme glycerol-3-phosphate dehydrogenase [NAD(+)] to synthesize sn-glycerol 3-phosphate. Second, the mitochondrial outer membrane enzyme glycerol-3-phosphate acyltransferase esterifies an acyl-group to the sn-1 position of sn-glycerol 3-phosphate to form 1-acyl-sn-glycerol 3-phosphate (lysophosphatidic acid or LPA). The next three steps are localized to the endoplasmic reticulum membrane. The enzyme 1-acyl-sn-glycerol-3-phosphate acyltransferase converts LPA into phosphatidic acid (1,2-diacyl-sn-glycerol 3-phosphate) by esterifying an acyl-group to the sn-2 position of the glycerol backbone. Next, magnesium-dependent phosphatidate phosphatase catalyzes the conversion of phosphatidic acid into diacylglycerol. Last, the enzyme diacylglycerol O-acyltransferase synthesizes triacylglycerol from diacylglycerol and a fatty acyl-CoA.

Proteins
Glycerol-3-phosphate acyltransferase 1, mitochondrial (GPAM, Q9HCL2); Glycerol-3-phosphate dehydrogenase [NAD(+)], cytoplasmic (GPD1, P21695); 1-acyl-sn-glycerol-3-phosphate acyltransferase alpha (AGPAT1, Q99943); Diacylglycerol O-acyltransferase 1 (DGAT1, O75907); Phosphatidate phosphatase LPIN1 (LPIN1, Q14693)

Metabolites
Coenzyme A; DG(i-21:0/i-20:0/0:0); Dihydroxyacetone phosphate; Glycerol 3-phosphate; Hydrogen Ion; Isoeicosanoyl-CoA; Isoheneicosanoyl-CoA; LPA(i-21:0/0:0); NAD; NADH; PA(i-21:0/i-20:0); Phosphate; TG(i-21:0/i-20:0/14:0); Tetradecanoyl-CoA; Water

Reactions and transport
1. NADH + Dihydroxyacetone phosphate + Hydrogen Ion => NAD + Glycerol 3-phosphate; enzyme: Glycerol-3-phosphate dehydrogenase [NAD(+)], cytoplasmic (GPD1)
2. Isoheneicosanoyl-CoA + Glycerol 3-phosphate => Coenzyme A + LPA(i-21:0/0:0); enzyme: Glycerol-3-phosphate acyltransferase 1, mitochondrial (GPAM)
3. LPA(i-21:0/0:0) + Isoeicosanoyl-CoA => Coenzyme A + PA(i-21:0/i-20:0); enzyme: 1-acyl-sn-glycerol-3-phosphate acyltransferase alpha (AGPAT1)
4. Water + PA(i-21:0/i-20:0) => DG(i-21:0/i-20:0/0:0) + Phosphate; enzyme: Phosphatidate phosphatase LPIN1 (LPIN1)
5. DG(i-21:0/i-20:0/0:0) + Tetradecanoyl-CoA => Coenzyme A + TG(i-21:0/i-20:0/14:0); enzyme: Diacylglycerol O-acyltransferase 1 (DGAT1)

Linked pathways
Glycolysis via Dihydroxyacetone phosphate

References
PMID 18238778, PMID 21873652, PMID 16214399, PMID 8944226, PMID 24549054, PMID 7772607, PMID 14702039, PMID 17974005